Drug metabolism in Enterococcus faecalis T2
Subsystem of AGORA2 Enterococcus faecalis T2, a genome-scale metabolic model of Enterococcus faecalis T2, version 2.01. It holds 6 reactions and 7 genes.

1. Alkaline Phosphatase (Fostamatinib) (ALKP_R788)
   O2 + R788 (Fostamatinib) → CO2 + H+ + phosphate + R406  (cytosol)
   Genes: 565637.4.1067.peg

2. Chloramphenicol Microbiota nitroreduction (CAP_NR)
   Chloramphenicol + H+ + NADPH ⇌ H2O + NADP+ + Nitrosochloramphenicol  (cytosol)
   Genes: 565637.4.335.peg

3. Clonazepam Microbiota nitroreduction (CZP_NR)
   Clonazepam + 3 H+ + 3 NADPH ⇌ 7-Aminoclonazepam + 2 H2O + 3 NADP+  (cytosol)
   Genes: 565637.4.335.peg

4. Cytidine Deaminase (Gemcitabine) (DFDCYTDD)
   Gemcitabine + H2O + H+ → 2,2-Difluorodeoxyuridine + Ammonium  (cytosol)
   Genes: 565637.4.1121.peg

5. Cytosine Deaminase (5-Fluorocytosine) (FCSND)
   5-Fluorocytosine + H2O + H+ → 5-Fluorouracil + Ammonium  (cytosol)
   Genes: 565637.4.2532.peg or 565637.4.2533.peg or 565637.4.312.peg or 565637.4.324.peg

6. Nitrazepam Microbiota nitroreduction (NZP_NR)
   3 H+ + 3 NADPH + Nitrazepam, Benzalin, Neozepam ⇌ 7-Amino Nitrozepam + 2 H2O + 3 NADP+  (cytosol)
   Genes: 565637.4.335.peg